One subsystem of SRR22360824_bin.17 (ParkinsonLab/Chicken_microbiome), a genome-scale metabolic model of an organism or community that the file does not name: 3 reactions and 1 gene.

- UDP-glucose <=> UDP-galactose in the cytosol. UDPglucose 4-epimerase (EC 5.1.3.2), encoded by k141_130168_18290_19285.
- UDP-N-acetylglucosamine <=> UDP-N-acetyl-D-galactosamine in the cytosol. UDP-N-acetyl-D-glucosamine 4-epimerase (EC 5.1.3.7), encoded by k141_130168_18290_19285.
- dTDPglucose <=> dTDP-galactose in the cytosol. dTDPglucose 4-epimerase (EC 5.1.3.2), encoded by k141_130168_18290_19285.

Subsystem: UDP-alpha-D-galactose biosynthesis